Smeli (uditakankananonononono/mega27-02-virtual-cell): Transport, solvent extrusion
Organism: Sinorhizobium meliloti 1021
19 reactions and 13 genes.
The model file names no subsystems; reactions are grouped by the subsystem or pathway that their identifiers have in BiGG, VMH, KEGG or MetaCyc, so a group may be only a fragment of its pathway.

1. Ampicilin  transport out via proton antiport TtgABC system  cytoplasmexternal
   Ampicillin [cytosol] + H+ [periplasm] -> Ampicillin [extracellular space] + H+ [cytosol]
   Genes: (SMc00174 and SMc00175) or (SMc02867 and SMc02868)

2. Ampicilin  transport out via proton antiport TtgABC system  periplasmexternal
   Ampicillin [periplasm] + H+ [periplasm] -> Ampicillin [extracellular space] + H+ [cytosol]
   Genes: (SMc00174 and SMc00175) or (SMc02867 and SMc02868)

3. Chloramphenicol extrusion
   Chloramphenicol [cytosol] + H+ [periplasm] -> Chloramphenicol [extracellular space] + H+ [cytosol]
   Genes: (SMc00174 and SMc00175) or (SMc02867 and SMc02868)

4. Chloramphenicol extrusion via ABC system
   ATP [cytosol] + Chloramphenicol [cytosol] + H2O [cytosol] -> ADP [cytosol] + Chloramphenicol [extracellular space] + H+ [cytosol] + Phosphate [cytosol]
   Genes: SM_b20179 and SM_b20184 and SM_b20185

5. Formaldehyde extrusion pump
   Formaldehyde [cytosol] + H+ [periplasm] -> Formaldehyde [extracellular space] + H+ [cytosol]
   Genes: SMc01095 and SMc03972

6. Formaldehyde extrusion  pp
   Formaldehyde [cytosol] + H+ [periplasm] -> Formaldehyde [periplasm] + H+ [cytosol]
   Genes: SM_b20625 or SMa1447

7. Indole 3 acetic acid export  periplasm
   H+ [periplasm] + Indole 3 acetate [cytosol] -> H+ [cytosol] + Indole 3 acetate [periplasm]
   Genes: SMc01358

8. Indole transport out via proton antiport  cytosolexternal
   H+ [periplasm] + Indole [cytosol] -> H+ [cytosol] + Indole [extracellular space]
   Genes: (SMc00174 and SMc00175) or (SMc02867 and SMc02868)

9. Indole transport out via proton antiport  periplasmexternal
   H+ [periplasm] + Indole [periplasm] -> H+ [cytosol] + Indole [extracellular space]
   Genes: (SMc00174 and SMc00175) or (SMc02867 and SMc02868)

10. M xylene  transport out via proton antiport  cytosolexternal
   H+ [periplasm] + M-Xylene [cytosol] -> H+ [cytosol] + M-Xylene [extracellular space]
   Genes: (SMc00174 and SMc00175) or (SMc02867 and SMc02868)

11. M xylene transport out via proton antiport  periplasmexternal
   H+ [periplasm] + M-Xylene [periplasm] -> H+ [cytosol] + M-Xylene [extracellular space]
   Genes: (SMc00174 and SMc00175) or (SMc02867 and SMc02868)

12. Phenylethanol extrusiont via ABC system
   ATP [cytosol] + H2O [cytosol] + Phenylethyl alcohol [cytosol] -> ADP [cytosol] + H+ [cytosol] + Phenylethyl alcohol [extracellular space] + Phosphate [cytosol]
   Genes: SM_b20179 and SM_b20184 and SM_b20185

13. P xylene  transport out via proton antiport  cytosolexternal
   H+ [periplasm] + P-methyltoluene [cytosol] -> H+ [cytosol] + P-methyltoluene [extracellular space]
   Genes: (SMc00174 and SMc00175) or (SMc02867 and SMc02868)

14. P xylene transport out via proton antiport  periplasmexternal
   H+ [periplasm] + P-methyltoluene [periplasm] -> H+ [cytosol] + P-methyltoluene [extracellular space]
   Genes: (SMc00174 and SMc00175) or (SMc02867 and SMc02868)

15. Toluene  transport out via proton antiport  cytosolexternal
   H+ [periplasm] + Toluene [cytosol] -> H+ [cytosol] + Toluene [extracellular space]
   Genes: (SMc00174 and SMc00175) or (SMc02867 and SMc02868)

16. Toluene  transport out via proton antiport  cytosolperiplasm
   H+ [periplasm] + Toluene [cytosol] -> H+ [cytosol] + Toluene [periplasm]
   Genes: SMc00744

17. Toluene transport out via proton antiport  periplasmexternal
   H+ [periplasm] + Toluene [periplasm] -> H+ [cytosol] + Toluene [extracellular space]
   Genes: (SMc00174 and SMc00175) or (SMc02867 and SMc02868)

18. Tetracycline transport via TtgABC  system
   H+ [periplasm] + Tetracycline [cytosol] -> H+ [cytosol] + Tetracycline [extracellular space]
   Genes: (SMc00174 and SMc00175) or (SMc02867 and SMc02868)

19. Tetracycline Efflux  MSF
   H+ [periplasm] + Tetracycline [cytosol] -> H+ [cytosol] + Tetracycline [periplasm]
   Genes: SMc00744

Genes: SMc00174, SMc00175, SMc02867, SMc02868, SM_b20179, SM_b20184, SM_b20185, SMc01095, SMc03972, SM_b20625, SMa1447, SMc01358, SMc00744